A KEGG organism pathway
Organism: Acinetobacter sp. TGL-Y2 (Prokaryotes > Bacteria > other Gammaproteobacteria > Acinetobacter)
Projected from a reference pathway through KEGG orthologs, so not all of it need apply to this organism.

Reaction sequence 1
1. D-Glucose 1-phosphate => dTDP-glucose. dTTP + D-Glucose 1-phosphate <=> Diphosphate + dTDP-glucose (R02328, EC 2.7.7.24). Catalysed by glucose-1-phosphate thymidylyltransferase: AMD27_00375.
2. dTDP-glucose => dTDP-4-oxo-6-deoxy-D-glucose. dTDP-glucose <=> dTDP-4-oxo-6-deoxy-D-glucose + H2O (R06513, EC 4.2.1.46). Catalysed by dTDP-glucose 4,6-dehydratase: AMD27_00365.
3. dTDP-4-oxo-6-deoxy-D-glucose <=> dTDP-4-dehydro-beta-L-rhamnose (R06514, EC 5.1.3.13). Catalysed by dTDP-4-dehydrorhamnose 3,5-epimerase: AMD27_00380.
4. dTDP-4-dehydro-beta-L-rhamnose => dTDP-L-rhamnose. dTDP-L-rhamnose + NADP+ <=> dTDP-4-dehydro-beta-L-rhamnose + NADPH + H+ (R02777, EC 1.1.1.133). Catalysed by dTDP-4-dehydrorhamnose reductase: AMD27_00370.

Further reactions
  D-Glucose 1-phosphate <=> D-Glucose 6-phosphate (R08639, EC 5.4.2.2). Catalysed by phosphomannomutase / phosphoglucomutase: AMD27_03620.
  1D-myo-Inositol 3-phosphate => myo-Inositol. 1D-myo-Inositol 3-phosphate + H2O <=> myo-Inositol + Orthophosphate (R01187, EC 3.1.3.25). Catalysed by myo-inositol-1(or 4)-monophosphatase: AMD27_14205.

The pathway described above: Streptomycin biosynthesis - Acinetobacter sp. TGL-Y2
KEGG pathway acv00521
Class: Metabolism > Biosynthesis of other secondary metabolites

Streptomycin is an aminocyclitol-aminoglycoside antibiotic produced by Streptomyces griseus. Streptomycin consists of aminocyclitol (streptidine), 6-deoxyhexose (streptose), and N-methyl-L-glucosamine moieties, which are formed by independent biosynthetic pathways. All of the moieties are derived from D-glucose. The streptidine moiety is synthesized via myo-inositol, which is then oxidized at C-1 and transaminated to give scyllo-inosamine. After phosphorylation, the compound is transamidinated by arginine. The same procedure is repeated at the C-3 position. The streptose moiety is made from D-glucose via a dTDP-glucose pathway. The exact biosynthetic route for the N-methyl-L-glucosamine moiety is unknown, though the biosynthetic gene cluster have been proposed.

Modules complete in this genome
  dTDP-L-Rha biosynthesis, Glc-1P => dTDP-L-Rha (M00793)
